Thiamine salvage pathway, HMP/HET => TMP in an organism or community that the file does not name
Subsystem of kegg_model (ArnaudBelcour/kegg2bipartitegraph), a genome-scale metabolic model of an organism or community that the file does not name. It holds 4 reactions and 8 genes.

1. ATP:4-amino-5-hydroxymethyl-2-methylpyrimidine 5-phosphotransferase (R03471)
   ATP + 4-Amino-5-hydroxymethyl-2-methylpyrimidine → ADP + 4-Amino-2-methyl-5-(phosphooxymethyl)pyrimidine  (cytosol)
   Genes: K00877 or K00941 or K14153 or K21219

2. ATP:4-amino-2-methyl-5-phosphomethylpyrimidine phosphotransferase (R04509)
   ATP + 4-Amino-2-methyl-5-(phosphooxymethyl)pyrimidine → ADP + 4-Amino-5-hydroxymethyl-2-methylpyrimidine diphosphate  (cytosol)
   Genes: K00877 or K00941 or K14153 or K21219

3. 2-methyl-4-amino-5-hydroxymethylpyrimidine-diphosphate:4-methyl-5-(2-phosphoethyl)-thiazole 2-methyl-4-aminopyridine-5-methenyltransferase (R03223)
   4-Amino-5-hydroxymethyl-2-methylpyrimidine diphosphate + 4-Methyl-5-(2-phosphooxyethyl)thiazole → Diphosphate + Thiamin monophosphate  (cytosol)
   Genes: K00788 or K14153 or K14154 or K21219 or K21220

4. ATP:4-methyl-5-(2-hydroxyethyl)thiazole 2-phosphotransferase (R04448)
   ATP + 5-(2-Hydroxyethyl)-4-methylthiazole → ADP + 4-Methyl-5-(2-phosphooxyethyl)thiazole  (cytosol)
   Genes: K00878 or K14154

Genes: K00877, K00941, K14153, K21219, K00788, K14154, K21220, K00878